Citric Acid Cycle in an organism or community that the file does not name
Subsystem of 171 (SBRG/bigg_models), a genome-scale metabolic model of an organism or community that the file does not name. It holds 14 reactions and 21 genes.

1. Fumarate reductase (FRD3), EC 1.3.99.1
   2-Demethylmenaquinol 8 + Fumarate -> Succinate + 2-Demethylmenaquinone 8  (cytosol)
   Genes: Z5758 and Z5759 and Z5760 and Z5762

2. Succinyl-CoA synthetase (ADP-forming) (SUCOAS), EC 6.2.1.5
   Succinate + ATP + CoA <-> ADP + Succinyl-CoA + Phosphate  (cytosol)
   Genes: Z0882 and Z0883

3. Fumarase (FUM), EC 4.2.1.2
   Fumarate + H2O <-> L-Malate  (cytosol)
   Genes: Z2615 or Z2615 or Z2614

4. Malate dehydrogenase (MDH), EC 1.1.1.299, 1.1.1.37
   L-Malate + NAD+ <-> H+ + Oxaloacetate + NADH  (cytosol)
   Genes: Z4595

5. Citrate synthase (CS), EC 2.3.3.1, 2.3.3.16, 2.3.3.3
   Oxaloacetate + H2O + Acetyl-CoA -> H+ + CoA + Citrate  (cytosol)
   Genes: Z0873

6. Aconitase (half-reaction A, Citrate hydro-lyase) (ACONTa), EC 4.2.1.3
   Citrate <-> cis-Aconitate + H2O  (cytosol)
   Genes: Z0128 or Z2532

7. Aconitase (half-reaction B, Isocitrate hydro-lyase) (ACONTb), EC 4.2.1.3
   H2O + cis-Aconitate <-> Isocitrate  (cytosol)
   Genes: Z0128 or Z2532

8. Isocitrate dehydrogenase (NADP) (ICDHyr), EC 1.1.1.42
   NADP+ + Isocitrate <-> NADPH + CO2 + 2-Oxoglutarate  (cytosol)
   Genes: Z1865

9. 2-Oxogluterate dehydrogenase (AKGDH), EC 1.2.1.52, 1.2.4.2, 1.8.1.4
   NAD+ + CoA + 2-Oxoglutarate -> Succinyl-CoA + CO2 + NADH  (cytosol)
   Genes: Z0126 and Z0880 and Z0881

10. Citrate lyase (CITL), EC 4.1.3.6
   Citrate -> Oxaloacetate + Acetate  (cytosol)
   Genes: (Z0759 and Z0760 and Z0761) and Z0758

11. Malate oxidase (MOX), EC 1.1.5.4
   O2 + L-Malate <-> Oxaloacetate + Hydrogen peroxide  (cytosol)

12. Malate dehydrogenase (ubiquinone 8 as acceptor) (MDH2)
   L-Malate + Ubiquinone-8 -> Ubiquinol-8 + Oxaloacetate  (cytosol)
   Genes: Z3468

13. Malate dehydrogenase (menaquinone 8 as acceptor) (MDH3)
   L-Malate + Menaquinone 8 -> Menaquinol 8 + Oxaloacetate  (cytosol)
   Genes: Z3468

14. Fumarate reductase (FRD2)
   Fumarate + Menaquinol 8 -> Succinate + Menaquinone 8  (cytosol)
   Genes: Z5758 and Z5759 and Z5760 and Z5762

Genes: Z0128, Z2532, Z0126, Z0880, Z0881, Z0759, Z0760, Z0761, Z0758, Z0873, Z5758, Z5759, Z5760, Z5762, Z2615, Z2614, Z1865, Z4595, Z3468, Z0882, Z0883